Pathway: One carbon pool by folate - Halomicrobium sp. ZPS1
KEGG pathway hazp00670
Organism: Halomicrobium sp. ZPS1 (Prokaryotes > Archaea > Methanobacteriota > Halomicrobium)
Derived from the reference map by orthology, which does not show that the pathway is active here.
Only part of this genome's gene assignments is listed here.
Class: Metabolism > Metabolism of cofactors and vitamins

Reactions
- Tetrahydrofolate <=> 5,10-Methylenetetrahydrofolate. 5,10-Methylenetetrahydrofolate + Glycine + H2O <=> Tetrahydrofolate + L-Serine (R00945, EC 2.1.2.1). Catalysed by glycine hydroxymethyltransferase: GBQ70_01740, GBQ70_14230.
- Tetrahydrofolate <=> 5,10-Methylenetetrahydrofolate. [Protein]-S8-aminomethyldihydrolipoyllysine + Tetrahydrofolate <=> Dihydrolipoylprotein + 5,10-Methylenetetrahydrofolate + Ammonia (R04125, EC 2.1.2.10). Catalysed by glycine cleavage system T protein (aminomethyltransferase): GBQ70_04620, gcvT (GBQ70_12595).
- 5,10-Methylenetetrahydrofolate <=> Dihydrofolate. dUMP + 5,10-Methylenetetrahydrofolate <=> Dihydrofolate + dTMP (R02101, EC 2.1.1.45). Catalysed by thymidylate synthase: thyA (GBQ70_02300).
- Dihydrofolate <=> Tetrahydrofolate. Tetrahydrofolate + NAD+ <=> Dihydrofolate + NADH + H+ (R00936, EC 1.5.1.3). Catalysed by dihydrofolate reductase: GBQ70_02305, GBQ70_10585.
- Dihydrofolate <=> Tetrahydrofolate. Tetrahydrofolate + NADP+ <=> Dihydrofolate + NADPH + H+ (R00939, EC 1.5.1.3). Catalysed by dihydrofolate reductase: GBQ70_02305, GBQ70_10585.
- 5,10-Methenyltetrahydrofolate => Folinic acid. Folinic acid <=> 5,10-Methenyltetrahydrofolate + H2O (R02300, EC 2.1.2.10). Catalysed by glycine cleavage system T protein (aminomethyltransferase): GBQ70_04620, gcvT.
- 5,10-Methenyltetrahydrofolate => Tetrahydrofolate. 5'-Phosphoribosylglycinamide + 5,10-Methenyltetrahydrofolate + H2O <=> 5'-Phosphoribosyl-N-formylglycinamide + Tetrahydrofolate (R04326, EC 2.1.2.2). Catalysed by phosphoribosylglycinamide/phosphoribosylaminoimidazolecarboxamide formyltransferase: purH (GBQ70_03005).
- 10-Formyltetrahydrofolate => Tetrahydrofolate. 10-Formyltetrahydrofolate + H2O <=> Formate + Tetrahydrofolate (R00944, EC 3.5.1.10). Catalysed by formyltetrahydrofolate deformylase: GBQ70_10255.
- 10-Formyltetrahydrofolate <=> Tetrahydrofolate. 10-Formyltetrahydrofolate + 5'-Phosphoribosylglycinamide <=> Tetrahydrofolate + 5'-Phosphoribosyl-N-formylglycinamide (R04325, EC 2.1.2.2). Catalysed by phosphoribosylglycinamide/phosphoribosylaminoimidazolecarboxamide formyltransferase: purH.
- 10-Formyltetrahydrofolate <=> Tetrahydrofolate. 10-Formyltetrahydrofolate + 1-(5'-Phosphoribosyl)-5-amino-4-imidazolecarboxamide <=> Tetrahydrofolate + 1-(5'-Phosphoribosyl)-5-formamido-4-imidazolecarboxamide (R04560, EC 2.1.2.3). Catalysed by phosphoribosylglycinamide/phosphoribosylaminoimidazolecarboxamide formyltransferase: purH.
- Folate => Tetrahydrofolate. Tetrahydrofolate + 2 NAD+ <=> Folate + 2 NADH + 2 H+ (R00937, EC 1.5.1.3). Catalysed by dihydrofolate reductase: GBQ70_02305, GBQ70_10585.
- Folate => Tetrahydrofolate. Tetrahydrofolate + 2 NADP+ <=> Folate + 2 NADPH + 2 H+ (R00940, EC 1.5.1.3). Catalysed by dihydrofolate reductase: GBQ70_02305, GBQ70_10585.
- Folate <=> Dihydrofolate. Dihydrofolate + NAD+ <=> Folate + NADH + H+ (R02235, EC 1.5.1.3). Catalysed by dihydrofolate reductase: GBQ70_02305, GBQ70_10585.
- Folate <=> Dihydrofolate. Dihydrofolate + NADP+ <=> Folate + NADPH + H+ (R02236, EC 1.5.1.3). Catalysed by dihydrofolate reductase: GBQ70_02305, GBQ70_10585.

Other genes on the map
- GBQ70_12610: aminomethyl-transferring glycine dehydrogenase subunit GcvPA [K00282; EC 1.4.4.2]
- GBQ70_12615: aminotransferase class V-fold PLP-dependent enzyme [K00283; EC 1.4.4.2]
- lpdA (GBQ70_08080): dihydrolipoyl dehydrogenase [K00382; EC 1.8.1.4]
- gcvH (GBQ70_12600): glycine cleavage system protein GcvH [K02437]

Modules complete in this genome
- Glycine cleavage system (M00621)
